N10-Formyl-Tetrahydrofolate Biosynthesis in an organism or community that the file does not name
Subsystem of Multi-compartment Sulcia-Zinderia-Clastoptera model (na423/symbiosis_Warburg), a genome-scale metabolic model of an organism or community that the file does not name. It holds 3 reactions.

reaction | equation | compartment | EC | gene rule | PMID
CLA_GLYCL | Glycine + NAD+ + 5,6,7,8-Tetrahydrofolate <-> CO2 + 5,10-Methylenetetrahydrofolate + NADH + Ammonium | clastoptera | 2.1.2.10 | - | -
CLA_MTHFD | 5,10-Methylenetetrahydrofolate + NADP+ <-> 5,10-Methenyltetrahydrofolate + NADPH | clastoptera | 1.5.1.5 | - | -
CLA_MTHFC | H2O + 5,10-Methenyltetrahydrofolate <-> 10-Formyltetrahydrofolate + H+ | clastoptera | 3.5.4.9 | - | -